One subsystem of output_orthofinder_from_IAI1 (PaulineGHG/aucomana), a genome-scale metabolic model of an organism or community that the file does not name: 4 reactions and 9 genes.

reaction | equation | compartment | EC | gene rule | PMID
2-aceto-2-hydroxy-butyrate synthase | H+ + pyruvate + 2-oxobutanoate => (S)-2-aceto-2-hydroxybutanoate + CO2 | cytosol | - | (c4596) or (c4595) or (c0095) or (c4691) or (c0096) or (c4690) | -
branched-chain amino-acid aminotransferase | L-isoleucine + 2-oxoglutarate <=> L-glutamate + (3S)-3-methyl-2-oxopentanoate | cytosol | - | c4692 | -
2,3-Dihydroxy-3-methylvalerate dehydratase | (R)-2,3-dihydroxy-3-methylpentanoate => H2O + (3S)-3-methyl-2-oxopentanoate | cytosol | - | c4693 | -
propionyl-CoA synthetase | CoA + propanoate + ATP => propanoyl-CoA + diphosphate + AMP | cytosol | - | c0454 | -

Genes: c4596, c4595, c0095, c4691, c0096, c4690, c4692, c4693, c0454

Subsystem: L-isoleucine biosynthesis IV